A KEGG organism pathway
Organism: Acetobacter pasteurianus 386B (Prokaryotes > Bacteria > Alphaproteobacteria > Acetobacter) (part 1 of 2)
The steps and any description are KEGG's general ones. This genome's genes are matched to them by orthology.

Reaction sequence 1:
1. beta-D-Glucose 6-phosphate <=> D-Glucono-1,5-lactone 6-phosphate. beta-D-Glucose 6-phosphate + NADP+ <=> D-Glucono-1,5-lactone 6-phosphate + NADPH + H+ (R02736, EC 1.1.1.363, 1.1.1.49). Catalysed by glucose-6-phosphate 1-dehydrogenase: zwf (APA386B_792). Alternatively: beta-D-Glucose 6-phosphate + NAD+ <=> D-Glucono-1,5-lactone 6-phosphate + NADH + H+ (R10907, EC 1.1.1.363). Catalysed by glucose-6-phosphate 1-dehydrogenase: zwf.
2. D-Glucono-1,5-lactone 6-phosphate <=> 6-Phospho-D-gluconate. D-Glucono-1,5-lactone 6-phosphate + H2O <=> 6-Phospho-D-gluconate (R02035, EC 3.1.1.31). Catalysed by 6-phosphogluconolactonase: pgl (APA386B_1156); 6-phosphogluconolactonase: ybhE (APA386B_2647).
3. 6-Phospho-D-gluconate <=> D-Ribulose 5-phosphate. 6-Phospho-D-gluconate + NADP+ <=> D-Ribulose 5-phosphate + CO2 + NADPH + H+ (R01528, EC 1.1.1.44). Catalysed by 6-phosphogluconate dehydrogenase: gnd (APA386B_1154). Alternatively: 6-Phospho-D-gluconate + NAD+ <=> D-Ribulose 5-phosphate + CO2 + NADH + H+ (R10221, EC 1.1.1.343). Catalysed by 6-phosphogluconate dehydrogenase: gnd.
4. D-Ribulose 5-phosphate <=> D-Xylulose 5-phosphate (R01529, EC 5.1.3.1). Catalysed by ribulose-phosphate 3-epimerase: rpe (APA386B_2378).
5. From the product of step 3: D-Ribulose 5-phosphate <=> D-Ribose 5-phosphate. D-Ribose 5-phosphate <=> D-Ribulose 5-phosphate (R01056, EC 5.3.1.6). Catalysed by ribose 5-phosphate isomerase A: rpiA (APA386B_1157).
6. D-Ribose 5-phosphate + D-Xylulose 5-phosphate <=> Sedoheptulose 7-phosphate + D-Glyceraldehyde 3-phosphate. Sedoheptulose 7-phosphate + D-Glyceraldehyde 3-phosphate <=> D-Ribose 5-phosphate + D-Xylulose 5-phosphate (R01641, EC 2.2.1.1). Catalysed by transketolase: tkt (APA386B_1152), tkt (APA386B_1521).
7. Sedoheptulose 7-phosphate + D-Glyceraldehyde 3-phosphate <=> D-Erythrose 4-phosphate + D-Fructose 6-phosphate (R08575, EC 2.2.1.2). Catalysed by transaldolase / glucose-6-phosphate isomerase: tal (APA386B_1153).
8. D-Erythrose 4-phosphate + D-Xylulose 5-phosphate <=> D-Fructose 6-phosphate + D-Glyceraldehyde 3-phosphate. D-Fructose 6-phosphate + D-Glyceraldehyde 3-phosphate <=> D-Erythrose 4-phosphate + D-Xylulose 5-phosphate (R01067, EC 2.2.1.1). Catalysed by transketolase: tkt.
9. D-Fructose 6-phosphate <=> alpha-D-Glucose 6-phosphate. alpha-D-Glucose 6-phosphate <=> D-Fructose 6-phosphate (R13199, EC 5.3.1.9). Catalysed by transaldolase / glucose-6-phosphate isomerase: tal.
10. alpha-D-Glucose 6-phosphate <=> beta-D-Glucose 6-phosphate (R02739, EC 5.3.1.9). Catalysed by transaldolase / glucose-6-phosphate isomerase: tal.

Reaction sequence 2:
1. Nicotinate <=> 6-Hydroxynicotinate. Nicotinate + H2O + 2 Ferricytochrome <=> 6-Hydroxynicotinate + 2 Ferrocytochrome + 2 H+ (R09473, EC 1.17.2.1). Catalysed by nicotinate dehydrogenase subunit A: iorA (APA386B_1212); nicotinate dehydrogenase subunit B: APA386B_1211.
2. 6-Hydroxynicotinate <=> 2,5-Dihydroxypyridine. 6-Hydroxynicotinate + NADH + Oxygen + H+ <=> 2,5-Dihydroxypyridine + NAD+ + CO2 + H2O (R08764, EC 1.14.13.114). Catalysed by 6-hydroxynicotinate 3-monooxygenase: nahG (APA386B_1213).
3. 2,5-Dihydroxypyridine <=> N-Formylmaleamic acid. 2,5-Dihydroxypyridine + Oxygen <=> N-Formylmaleamic acid (R09125, EC 1.13.11.9). Catalysed by 2,5-dihydroxypyridine 5,6-dioxygenase: APA386B_1210.
4. N-Formylmaleamic acid <=> Maleamate. N-Formylmaleamic acid + H2O <=> Maleamate + Formate (R09126, EC 3.5.1.106). Catalysed by N-formylmaleamate deformylase: APA386B_1208.
5. Maleamate <=> Maleic acid. Maleic acid + Ammonia <=> Maleamate + H2O (R03540, EC 3.5.1.107). Catalysed by maleamate amidohydrolase: APA386B_1209.
6. Maleic acid <=> Fumarate (R01087, EC 5.2.1.1). Catalysed by maleate isomerase: maiA (APA386B_1207).

Reaction sequence 3 (genes listed for only part of it):
1. Oxaloacetate + Propanoyl-CoA <=> 2-Methylcitrate. 2-Methylcitrate + CoA <=> Propanoyl-CoA + Oxaloacetate + H2O (R00931, EC 2.3.3.5). Catalysed by 2-methylcitrate synthase: prpC (APA386B_1841).
2. 2-Methylcitrate <=> 2-Methyl-trans-aconitate. Reaction R11263. No gene is listed for this step.
3. 2-Methyl-trans-aconitate <=> (Z)-But-2-ene-1,2,3-tricarboxylate. Reaction R11264. No gene is listed for this step.
* Alternative to steps 2-3: 2-Methylcitrate <=> (Z)-But-2-ene-1,2,3-tricarboxylate. 2-Methylcitrate <=> (Z)-But-2-ene-1,2,3-tricarboxylate + H2O (R04424, EC 4.2.1.79). Catalysed by 2-methylcitrate dehydratase: prpD (APA386B_1840).
4. (Z)-But-2-ene-1,2,3-tricarboxylate <=> (2S,3R)-3-Hydroxybutane-1,2,3-tricarboxylate. (2S,3R)-3-Hydroxybutane-1,2,3-tricarboxylate <=> (Z)-But-2-ene-1,2,3-tricarboxylate + H2O (R04425, EC 4.2.1.99). Catalysed by aconitate hydratase A / 2-methylisocitrate dehydratase: acnA (APA386B_1323).
5. (2S,3R)-3-Hydroxybutane-1,2,3-tricarboxylate <=> Succinate. (2S,3R)-3-Hydroxybutane-1,2,3-tricarboxylate <=> Pyruvate + Succinate (R00409, EC 4.1.3.30). Catalysed by methylisocitrate lyase: prpB (APA386B_1842).
6. Succinate <=> Fumarate. Quinone + Succinate <=> Hydroquinone + Fumarate (R02164, EC 1.3.5.1). Catalysed by succinate dehydrogenase flavoprotein subunit: sdhA (APA386B_1515); succinate dehydrogenase iron-sulfur subunit: sdhB (APA386B_1516); succinate dehydrogenase cytochrome b subunit: sdhC (APA386B_1513); succinate dehydrogenase membrane anchor subunit: sdhD (APA386B_1514).
7. Fumarate <=> (S)-Malate. (S)-Malate <=> Fumarate + H2O (R01082, EC 4.2.1.2). Catalysed by fumarate hydratase, class I: fumA (APA386B_1305); fumarate hydratase, class II: fumC (APA386B_321).
8. (S)-Malate <=> Oxaloacetate. (S)-Malate + Quinone <=> Oxaloacetate + Hydroquinone (R00361, EC 1.1.5.4). Catalysed by malate dehydrogenase (quinone): mqo (APA386B_2675).

Reaction sequence 4:
1. Acetyl-CoA <=> Acetyl phosphate. Acetyl-CoA + Orthophosphate <=> CoA + Acetyl phosphate (R00230, EC 2.3.1.8). Catalysed by phosphate acetyltransferase: pta (APA386B_336).
2. Acetyl phosphate <=> Acetate. ATP + Acetate <=> ADP + Acetyl phosphate (R00315, EC 2.7.2.1). Catalysed by acetate kinase: ackA (APA386B_335).

Reaction sequence 5:
1. (S)-Malate <=> Pyruvate + CO2. (S)-Malate + NADP+ <=> Pyruvate + CO2 + NADPH + H+ (R00216, EC 1.1.1.40). Catalysed by malate dehydrogenase (oxaloacetate-decarboxylating)(NADP+): mod1 (APA386B_1600).
2. Pyruvate <=> Phosphoenolpyruvate. ATP + Pyruvate + Orthophosphate <=> AMP + Phosphoenolpyruvate + Diphosphate (R00206, EC 2.7.9.1). Catalysed by pyruvate, orthophosphate dikinase: ppdK (APA386B_814).

Reaction sequence 6 (genes listed for only part of it):
1. CO2 + D-Ribulose 1,5-bisphosphate <=> 3-Phospho-D-glycerate. Reaction R00024. No gene is listed for this step.
2. 3-Phospho-D-glycerate <=> 3-Phospho-D-glyceroyl phosphate. ATP + 3-Phospho-D-glycerate <=> ADP + 3-Phospho-D-glyceroyl phosphate (R01512, EC 2.7.2.3). Catalysed by phosphoglycerate kinase: pgk (APA386B_1519).
3. 3-Phospho-D-glyceroyl phosphate <=> D-Glyceraldehyde 3-phosphate. D-Glyceraldehyde 3-phosphate + Orthophosphate + NAD+ <=> 3-Phospho-D-glyceroyl phosphate + NADH + H+ (R01061, EC 1.2.1.12). Catalysed by glyceraldehyde 3-phosphate dehydrogenase (phosphorylating): gapA (APA386B_1520).
4. D-Glyceraldehyde 3-phosphate <=> Glycerone phosphate (R01015, EC 5.3.1.1). Catalysed by triosephosphate isomerase (TIM): tpiA (APA386B_2746).
5. D-Glyceraldehyde 3-phosphate + Glycerone phosphate <=> D-Fructose 1,6-bisphosphate. D-Fructose 1,6-bisphosphate <=> Glycerone phosphate + D-Glyceraldehyde 3-phosphate (R01068, EC 4.1.2.13). Catalysed by fructose-bisphosphate aldolase, class I: fbaB (APA386B_1752).
6. D-Fructose 1,6-bisphosphate <=> D-Fructose 6-phosphate. D-Fructose 1,6-bisphosphate + H2O <=> D-Fructose 6-phosphate + Orthophosphate (R00762, EC 3.1.3.11). Catalysed by fructose-1,6-bisphosphatase II / sedoheptulose-1,7-bisphosphatase: glpX (APA386B_993).
7. D-Fructose 6-phosphate + D-Glyceraldehyde 3-phosphate <=> D-Erythrose 4-phosphate + D-Xylulose 5-phosphate. Reaction R01067 (tkt), as in step 8 of reaction sequence 1.
8. D-Erythrose 4-phosphate + Glycerone phosphate <=> Sedoheptulose 1,7-bisphosphate. Sedoheptulose 1,7-bisphosphate <=> Glycerone phosphate + D-Erythrose 4-phosphate (R01829, EC 4.1.2.13). Catalysed by fructose-bisphosphate aldolase, class I: fbaB.
9. From the product of step 7: D-Erythrose 4-phosphate + D-Fructose 6-phosphate <=> Sedoheptulose 7-phosphate + D-Glyceraldehyde 3-phosphate. Reaction R08575 (tal), as in step 7 of reaction sequence 1.
10. From the product of step 8: Sedoheptulose 1,7-bisphosphate <=> Sedoheptulose 7-phosphate. Sedoheptulose 1,7-bisphosphate + H2O <=> Sedoheptulose 7-phosphate + Orthophosphate (R01845, EC 3.1.3.11, 3.1.3.37). Catalysed by fructose-1,6-bisphosphatase II / sedoheptulose-1,7-bisphosphatase: glpX.
11. Sedoheptulose 7-phosphate + D-Glyceraldehyde 3-phosphate <=> D-Ribose 5-phosphate + D-Xylulose 5-phosphate. Reaction R01641 (tkt), as in step 6 of reaction sequence 1.
12. D-Ribose 5-phosphate <=> D-Ribulose 5-phosphate. Reaction R01056 (rpiA), as in step 5 of reaction sequence 1.
13. From the product of step 11: D-Xylulose 5-phosphate <=> D-Ribulose 5-phosphate. Reaction R01529 (rpe), as in step 4 of reaction sequence 1.
14. D-Ribulose 5-phosphate <=> D-Ribulose 1,5-bisphosphate. Reaction R01523. No gene is listed for this step.

Reaction sequence 7 (genes listed for only part of it):
1. Acetyl-CoA <=> Pyruvate. 2 Reduced ferredoxin + Acetyl-CoA + CO2 + 2 H+ <=> 2 Oxidized ferredoxin + Pyruvate + CoA (R01196, EC 1.2.7.1). Catalysed by pyruvate-ferredoxin/flavodoxin oxidoreductase: nifJ (APA386B_338). Alternatively: Pyruvate + CoA + Oxidized flavodoxin <=> Acetyl-CoA + CO2 + Reduced flavodoxin (R10866, EC 1.2.8.1). Catalysed by pyruvate-ferredoxin/flavodoxin oxidoreductase: nifJ.
2. Pyruvate <=> Phosphoenolpyruvate. Reaction R00206 (ppdK), as in step 2 of reaction sequence 5.
3. Phosphoenolpyruvate <=> Oxaloacetate. Orthophosphate + Oxaloacetate <=> H2O + Phosphoenolpyruvate + CO2 (R00345, EC 4.1.1.31). Catalysed by phosphoenolpyruvate carboxylase: ppc (APA386B_587).
4. Oxaloacetate <=> (S)-Malate. Reaction R00342. No gene is listed for this step.
5. (S)-Malate <=> Fumarate. Reaction R01082 (fumA, fumC), as in step 7 of reaction sequence 3.
6. Fumarate <=> Succinate. Reaction R02164 (sdhA, sdhB, sdhC, sdhD), as in step 6 of reaction sequence 3.
7. Succinate <=> Succinyl-CoA. Reaction R00405. No gene is listed for this step.
8. Succinyl-CoA <=> 2-Oxoglutarate. Reaction R01197. No gene is listed for this step.
9. 2-Oxoglutarate <=> Isocitrate. Isocitrate + NADP+ <=> 2-Oxoglutarate + CO2 + NADPH + H+ (R00267, EC 1.1.1.42). Catalysed by isocitrate dehydrogenase: icd (APA386B_2121).
10. Isocitrate <=> cis-Aconitate. Isocitrate <=> cis-Aconitate + H2O (R01900, EC 4.2.1.3). Catalysed by aconitate hydratase: acnA.
11. cis-Aconitate <=> Citrate. Citrate <=> cis-Aconitate + H2O (R01325, EC 4.2.1.3). Catalysed by aconitate hydratase: acnA.
12. Citrate <=> (3S)-Citryl-CoA. Reaction R01322. No gene is listed for this step.
13. (3S)-Citryl-CoA <=> Oxaloacetate + Acetyl-CoA. Reaction R00354. No gene is listed for this step.

Reaction sequence 8:
1. Sulfate <=> Adenylyl sulfate. ATP + Sulfate <=> Diphosphate + Adenylyl sulfate (R00529, EC 2.7.7.4). Catalysed by bifunctional enzyme CysN/CysC: nodQ (APA386B_2683); sulfate adenylyltransferase subunit 2: cysD (APA386B_2682).
2. Adenylyl sulfate <=> 3'-Phosphoadenylyl sulfate. ATP + Adenylyl sulfate <=> ADP + 3'-Phosphoadenylyl sulfate (R00509, EC 2.7.1.25). Catalysed by bifunctional enzyme CysN/CysC: nodQ.
3. 3'-Phosphoadenylyl sulfate <=> Sulfite. Thioredoxin + 3'-Phosphoadenylyl sulfate <=> Thioredoxin disulfide + Sulfite + Adenosine 3',5'-bisphosphate (R02021, EC 1.8.4.8). Catalysed by phosphoadenosine phosphosulfate reductase: cysH (APA386B_2681).
4. Sulfite <=> Hydrogen sulfide. Hydrogen sulfide + 3 NADP+ + 3 H2O <=> Sulfite + 3 NADPH + 3 H+ (R00858, EC 1.8.1.2). Catalysed by sulfite reductase (NADPH) hemoprotein beta-component: cysI (APA386B_2685).

Further reactions:
* Acetyl-CoA <=> Malonyl-CoA. ATP + Acetyl-CoA + HCO3- <=> ADP + Orthophosphate + Malonyl-CoA (R00742, EC 6.4.1.2). Catalysed by acetyl-CoA carboxylase, biotin carboxylase subunit: accC (APA386B_1332), accC (APA386B_940); acetyl-CoA carboxylase carboxyl transferase subunit alpha: accA (APA386B_2295); acetyl-CoA carboxylase carboxyl transferase subunit beta: accD (APA386B_1414); acetyl-CoA carboxylase biotin carboxyl carrier protein: accB (APA386B_1331), accB (APA386B_939), APA386B_941.
* Propenoyl-CoA <=> Propanoyl-CoA. Propanoyl-CoA + NADP+ <=> Propenoyl-CoA + NADPH + H+ (R00919, EC 1.3.1.-). Catalysed by acrylyl-CoA reductase (NADPH): qor (APA386B_1810).
* Oxaloacetate + Acetyl-CoA <=> Citrate. Citrate + CoA <=> Acetyl-CoA + H2O + Oxaloacetate (R00351, EC 2.3.3.1, 2.3.3.5). Catalysed by citrate synthase: aarA (APA386B_2584); 2-methylcitrate synthase: prpC.
* Isocitrate <=> Oxalosuccinate. Isocitrate + NADP+ <=> Oxalosuccinate + NADPH + H+ (R01899, EC 1.1.1.42). Catalysed by isocitrate dehydrogenase: icd.
* Oxalosuccinate <=> 2-Oxoglutarate. Oxalosuccinate <=> 2-Oxoglutarate + CO2 (R00268, EC 1.1.1.42). Catalysed by isocitrate dehydrogenase: icd.
* 2-Oxoglutarate <=> L-Glutamate. L-Glutamate + NADP+ + H2O <=> 2-Oxoglutarate + Ammonia + NADPH + H+ (R00248, EC 1.4.1.13). Catalysed by glutamate synthase (NADPH) large chain: gltB (APA386B_893); glutamate synthase (NADPH) small chain: gltD (APA386B_894).
* 5-Aminopentanoate <=> 5-Oxopentanoate. 5-Aminopentanoate + 2-Oxoglutarate <=> 5-Oxopentanoate + L-Glutamate (R02274, EC 2.6.1.48). Catalysed by 4-aminobutyrate aminotransferase / (S)-3-amino-2-methylpropionate transaminase / 5-aminovalerate transaminase: gabT (APA386B_1344).
* 5-Oxopentanoate <=> Glutarate. 5-Oxopentanoate + NAD+ + H2O <=> Glutarate + NADH + H+ (R02401, EC 1.2.1.20). Catalysed by succinate-semialdehyde dehydrogenase / glutarate-semialdehyde dehydrogenase: APA386B_1099, gabD (APA386B_1506), APA386B_151, attK (APA386B_921).
* Delta1-Piperideine-2-carboxylate <=> L-Pipecolate. L-Pipecolate + NADP+ <=> Delta1-Piperideine-2-carboxylate + NADPH + H+ (R02203, EC 1.5.1.1). Catalysed by 1-piperideine-2-carboxylate/1-pyrroline-2-carboxylate reductase [NAD(P)H]: APA386B_2319.
* Glycine <=> L-Serine. 5,10-Methylenetetrahydrofolate + Glycine + H2O <=> Tetrahydrofolate + L-Serine (R00945, EC 2.1.2.1). Catalysed by glycine hydroxymethyltransferase: glyA (APA386B_845).
* D-Glycerate <=> 2-Phospho-D-glycerate. D-Glycerate + ATP <=> 2-Phospho-D-glycerate + ADP (R08572, EC 2.7.1.165). Catalysed by glycerate 2-kinase: ttuD (APA386B_1572), ttuD (APA386B_2067).
* 2-Phospho-D-glycerate <=> Phosphoenolpyruvate. 2-Phospho-D-glycerate <=> Phosphoenolpyruvate + H2O (R00658, EC 4.2.1.11). Catalysed by enolase 1/2/3: eno (APA386B_2618).
* Acetate <=> Acetyl-CoA. ATP + Acetate + CoA <=> AMP + Diphosphate + Acetyl-CoA (R00235, EC 6.2.1.1). Catalysed by acetyl-CoA synthetase: acs (APA386B_1843), acsA (APA386B_2214).
* 10-Formyltetrahydrofolate <=> 5,10-Methenyltetrahydrofolate. 5,10-Methenyltetrahydrofolate + H2O <=> 10-Formyltetrahydrofolate + H+ (R01655, EC 3.5.4.9). Catalysed by methylenetetrahydrofolate dehydrogenase (NADP+) / methenyltetrahydrofolate cyclohydrolase: folD (APA386B_1715).
* 5,10-Methenyltetrahydrofolate <=> 5,10-Methylenetetrahydrofolate. 5,10-Methylenetetrahydrofolate + NADP+ <=> 5,10-Methenyltetrahydrofolate + NADPH (R01220, EC 1.5.1.5). Catalysed by methylenetetrahydrofolate dehydrogenase (NADP+) / methenyltetrahydrofolate cyclohydrolase: folD.
* 5-Aminopentanal <=> 5-Aminopentanoate. 5-Aminopentanal + NAD+ + H2O <=> 5-Aminopentanoate + NADH + H+ (R12215, EC 1.2.1.19). Catalysed by aminobutyraldehyde dehydrogenase: APA386B_1078.
* L-Aspartate <=> 4-Phospho-L-aspartate. ATP + L-Aspartate <=> ADP + 4-Phospho-L-aspartate (R00480, EC 2.7.2.4). Catalysed by aspartate kinase: lysC (APA386B_2649).
* 4-Phospho-L-aspartate <=> L-Aspartate 4-semialdehyde. L-Aspartate 4-semialdehyde + Orthophosphate + NADP+ <=> 4-Phospho-L-aspartate + NADPH + H+ (R02291, EC 1.2.1.11). Catalysed by aspartate-semialdehyde dehydrogenase: asd (APA386B_1512).
* 3-Oxopropanoate <=> Acetyl-CoA. 3-Oxopropanoate + CoA + NAD+ <=> Acetyl-CoA + CO2 + NADH + H+ (R00705, EC 1.2.1.18, 1.2.1.27). Catalysed by malonate-semialdehyde dehydrogenase (acetylating) / methylmalonate-semialdehyde dehydrogenase: mmsA (APA386B_211).
* 3-Oxopropanoate <=> Acetyl-CoA. 3-Oxopropanoate + CoA + NADP+ <=> Acetyl-CoA + CO2 + NADPH + H+ (R00706, EC 1.2.1.18). Catalysed by malonate-semialdehyde dehydrogenase (acetylating) / methylmalonate-semialdehyde dehydrogenase: mmsA.
* Acetaldehyde <=> Acetate. Acetaldehyde + NAD+ + H2O <=> Acetate + NADH + H+ (R00710, EC 1.2.1.3). Catalysed by aldehyde dehydrogenase (NAD+): APA386B_909.
* Glycolaldehyde <=> Glycolate. Glycolaldehyde + NAD+ + H2O <=> Glycolate + NADH + H+ (R01333, EC 1.2.1.21). Catalysed by lactaldehyde dehydrogenase / glycolaldehyde dehydrogenase: aldA (APA386B_1946).
* Succinate <=> Succinyl-CoA. Succinyl-CoA + Acetate <=> Acetyl-CoA + Succinate (R10343, EC 2.8.3.18). Catalysed by succinyl-CoA:acetate CoA-transferase: aarC (APA386B_2589).
* Pyruvate <=> Phosphoenolpyruvate. ATP + Pyruvate <=> ADP + Phosphoenolpyruvate (R00200, EC 2.7.1.40). Catalysed by pyruvate kinase: pykA (APA386B_2108).
* Pyruvate <=> Acetyl-CoA. Pyruvate + CoA + NAD+ <=> Acetyl-CoA + CO2 + NADH + H+ (R00209, EC 1.2.1.104). Catalysed by pyruvate dehydrogenase E1 component subunit alpha: pdhA (APA386B_2738); pyruvate dehydrogenase E1 component subunit beta: pdhB (APA386B_2737); dihydrolipoyl dehydrogenase: sucC (APA386B_2271), lpdA (APA386B_2735); pyruvate dehydrogenase E2 component (dihydrolipoyllysine-residue acetyltransferase): pdhC (APA386B_2085), pdhC (APA386B_2736).
* Pyruvate + Succinate semialdehyde <=> 2,4-Dihydroxyhept-2-enedioate. Succinate semialdehyde + Pyruvate <=> 2,4-Dihydroxyhept-2-enedioate (R01647, EC 4.1.2.52). Catalysed by 4-hydroxy-2-oxoheptanedioate aldolase: hpcH (APA386B_206).
* Succinate semialdehyde <=> Succinate. Succinate semialdehyde + NAD+ + H2O <=> Succinate + NADH + H+ (R00713, EC 1.2.1.16). Catalysed by succinate-semialdehyde dehydrogenase / glutarate-semialdehyde dehydrogenase: APA386B_1099, gabD, APA386B_151, attK.
* Succinate semialdehyde <=> Succinate. Succinate semialdehyde + NADP+ + H2O <=> Succinate + NADPH + H+ (R00714, EC 1.2.1.16, 1.2.1.79). Catalysed by succinate-semialdehyde dehydrogenase / glutarate-semialdehyde dehydrogenase: APA386B_1099, gabD, APA386B_151, attK.
* L-Glutamate <=> L-Glutamine. 2 L-Glutamate + NADP+ <=> L-Glutamine + 2-Oxoglutarate + NADPH + H+ (R00114, EC 1.4.1.13). Catalysed by glutamate synthase (NADPH) large chain: gltB; glutamate synthase (NADPH) small chain: gltD.
* 2-Oxoglutarate <=> Succinyl-CoA. 2-Oxoglutarate + CoA + NAD+ <=> Succinyl-CoA + CO2 + NADH + H+ (R08549, EC 1.2.1.105). Catalysed by 2-oxoglutarate dehydrogenase E1 component: sucA (APA386B_2269); dihydrolipoyl dehydrogenase: sucC, lpdA; 2-oxoglutarate dehydrogenase E2 component (dihydrolipoamide succinyltransferase): sucB (APA386B_2270).
* 4-Aminobutanoate <=> Succinate semialdehyde. 4-Aminobutanoate + 2-Oxoglutarate <=> Succinate semialdehyde + L-Glutamate (R01648, EC 2.6.1.19). Catalysed by 4-aminobutyrate aminotransferase / (S)-3-amino-2-methylpropionate transaminase / 5-aminovalerate transaminase: gabT.
* L-Glutamate <=> L-Glutamyl-tRNA(Glu). tRNA(Glu) + L-Glutamate + ATP <=> L-Glutamyl-tRNA(Glu) + Diphosphate + AMP (R05578, EC 6.1.1.17). Catalysed by glutamyl-tRNA synthetase: gltX (APA386B_2266), gltX (APA386B_824).
* 5-Aminolevulinate <=> Porphobilinogen. 2 5-Aminolevulinate <=> Porphobilinogen + 2 H2O (R00036, EC 4.2.1.24). Catalysed by porphobilinogen synthase: hemB (APA386B_848).

This pathway is Microbial metabolism in diverse environments - Acetobacter pasteurianus 386B.
KEGG pathway apk01120
Class: Pathway map
